iE2348C_1286 (pascalaldo/bigg_models_data): Purine and Pyrimidine Biosynthesis
Organism: an organism or community that the file does not name
26 reactions and 22 genes.

1. phosphoribosylaminoimidazole carboxylase (mutase rxn) (AIRC3), EC 5.4.99.18
   5-amino-1-(5-phospho-D-ribosyl)imidazole-4-carboxylate <=> 5-phosphoribosyl-5-carboxyaminoimidazole  (cytosol)
   Genes: E2348C_0456

2. aspartate carbamoyltransferase (ASPCT), EC 2.1.3.2
   Carbamoyl phosphate + L-Aspartate => H+ + N-Carbamoyl-L-aspartate + Phosphate  (cytosol)
   Genes: (E2348C_4570 and E2348C_4571) or E2348C_4571

3. dihydroorotase (DHORTS), EC 3.5.2.3
   H2O + (S)-Dihydroorotate <=> H+ + N-Carbamoyl-L-aspartate  (cytosol)
   Genes: E2348C_1152

4. CTP synthase (glutamine) (CTPS2), EC 6.3.4.2
   H2O + L-Glutamine + UTP + ATP => ADP + CTP + 2 H+ + Phosphate + L-Glutamate  (cytosol)
   Genes: E2348C_3047

5. dihydoorotic acid dehydrogenase (quinone8) (DHORD2)
   (S)-Dihydroorotate + Ubiquinone-8 => Ubiquinol-8 + Orotate  (cytosol)
   Genes: E2348C_0931

6. orotate phosphoribosyltransferase (ORPT), EC 2.4.2.10
   Orotidine 5'-phosphate + Diphosphate <=> Orotate + 5-Phospho-alpha-D-ribose 1-diphosphate  (cytosol)
   Genes: E2348C_3891

7. glutamine phosphoribosyldiphosphate amidotransferase (GLUPRT), EC 2.4.2.14
   H2O + 5-Phospho-alpha-D-ribose 1-diphosphate + L-Glutamine => 5-Phospho-beta-D-ribosylamine + Diphosphate + L-Glutamate  (cytosol)
   Genes: E2348C_2452

8. phosphoribosylglycinamide synthase (PRAGSr), EC 6.3.4.13
   5-Phospho-beta-D-ribosylamine + ATP + Glycine <=> ADP + H+ + N1-(5-Phospho-D-ribosyl)glycinamide + Phosphate  (cytosol)
   Genes: E2348C_4312

9. phosphoribosylglycinamide formyltransferase (GARFT), EC 2.1.2.2
   10-Formyltetrahydrofolate + N1-(5-Phospho-D-ribosyl)glycinamide <=> H+ + N2-Formyl-N1-(5-phospho-D-ribosyl)glycinamide + 5,6,7,8-Tetrahydrofolate  (cytosol)
   Genes: E2348C_2725

10. phosphoribosylformylglycinamidine synthase (PRFGS), EC 6.3.5.3
   ATP + N2-Formyl-N1-(5-phospho-D-ribosyl)glycinamide + H2O + L-Glutamine => ADP + H+ + 2-(Formamido)-N1-(5-phospho-D-ribosyl)acetamidine + Phosphate + L-Glutamate  (cytosol)
   Genes: E2348C_2834

11. phosphoribosylaminoimidazole synthase (PRAIS), EC 6.3.3.1
   2-(Formamido)-N1-(5-phospho-D-ribosyl)acetamidine + ATP => ADP + 5-amino-1-(5-phospho-D-ribosyl)imidazole + 2 H+ + Phosphate  (cytosol)
   Genes: E2348C_2724

12. phosphoribosylaminoimidazole carboxylase (AIRC2), EC 6.3.4.18
   5-amino-1-(5-phospho-D-ribosyl)imidazole + Bicarbonate + ATP => ADP + H+ + 5-phosphoribosyl-5-carboxyaminoimidazole + Phosphate  (cytosol)
   Genes: E2348C_0455

13. phosphoribosylaminoimidazolecarboxamide formyltransferase (AICART), EC 2.1.2.3
   10-Formyltetrahydrofolate + 5-Amino-1-(5-Phospho-D-ribosyl)imidazole-4-carboxamide <=> 5,6,7,8-Tetrahydrofolate + 5-Formamido-1-(5-phospho-D-ribosyl)imidazole-4-carboxamide  (cytosol)
   Genes: E2348C_4313

14. IMP cyclohydrolase (IMPC), EC 2.1.2.3, 3.5.4.10
   H2O + IMP <=> 5-Formamido-1-(5-phospho-D-ribosyl)imidazole-4-carboxamide  (cytosol)
   Genes: E2348C_4313

15. GAR transformylase-T (GART), EC 2.1.2, 2.1.2.-
   ATP + Formate + N1-(5-Phospho-D-ribosyl)glycinamide => ADP + H+ + N2-Formyl-N1-(5-phospho-D-ribosyl)glycinamide + Phosphate  (cytosol)
   Genes: E2348C_1974

16. dihydroorotic acid (menaquinone-8) (DHORD5)
   (S)-Dihydroorotate + Menaquinone 8 => Menaquinol 8 + Orotate  (cytosol)
   Genes: E2348C_0931

17. orotidine-5'-phosphate decarboxylase (OMPDC), EC 4.1.1.23
   Orotidine 5'-phosphate + H+ => UMP + CO2  (cytosol)
   Genes: E2348C_1473

18. phosphoribosylaminoimidazolesuccinocarboxamide synthase (PRASCSi), EC 6.3.2.6
   L-Aspartate + 5-amino-1-(5-phospho-D-ribosyl)imidazole-4-carboxylate + ATP => ADP + H+ + Phosphate + (S)-2-[5-Amino-1-(5-phospho-D-ribosyl)imidazole-4-carboxamido]succinate  (cytosol)
   Genes: E2348C_2713

19. adenylosuccinate lyase (ADSL2r), EC 4.3.2.2
   (S)-2-[5-Amino-1-(5-phospho-D-ribosyl)imidazole-4-carboxamido]succinate <=> 5-Amino-1-(5-Phospho-D-ribosyl)imidazole-4-carboxamide + Fumarate  (cytosol)
   Genes: E2348C_1272

20. adenylsuccinate lyase (ADSL1r), EC 4.3.2.2
   N6-(1,2-Dicarboxyethyl)-AMP <=> AMP + Fumarate  (cytosol)
   Genes: E2348C_1272

21. Fumarate dependent DHORD (DHORDfum), EC 1.3.98.1
   (S)-Dihydroorotate + Fumarate => Orotate + Succinate  (cytosol)

22. phosphoribosylaminoimidazolesuccinocarboxamide synthase (PRASCS)
   ATP + 5-amino-1-(5-phospho-D-ribosyl)imidazole-4-carboxylate + L-Aspartate <=> ADP + H+ + (S)-2-[5-Amino-1-(5-phospho-D-ribosyl)imidazole-4-carboxamido]succinate + Phosphate  (cytosol)
   Genes: E2348C_2713

23. adenylosuccinate synthase (ADSS), EC 6.3.4.4
   GTP + L-Aspartate + IMP => 2 H+ + GDP + N6-(1,2-Dicarboxyethyl)-AMP + Phosphate  (cytosol)
   Genes: E2348C_4500

24. GMP reductase (GMPR), EC 1.7.1.7
   2 H+ + GMP + NADPH => Ammonium + NADP+ + IMP  (cytosol)
   Genes: E2348C_0108

25. IMP dehydrogenase (IMPD), EC 1.1.1.205
   H2O + IMP + NAD+ => H+ + Xanthosine 5'-phosphate + NADH  (cytosol)
   Genes: E2348C_2783

26. GMP synthase (GMPS2), EC 6.3.5.2
   H2O + Xanthosine 5'-phosphate + L-Glutamine + ATP => Diphosphate + 2 H+ + GMP + L-Glutamate + AMP  (cytosol)
   Genes: E2348C_2782